Inositol phosphate metabolism in Mycobacterium tuberculosis (strain CCDC5180)
Subsystem of Path2Models BMID000000142136, a genome-scale metabolic model of Mycobacterium tuberculosis (strain CCDC5180). It holds 8 reactions and 8 genes.
The model assigns no subsystems; reactions are grouped by the KEGG pathway of their KEGG reaction, so a group may be only a fragment of its pathway. Arrows are two-way because the pipeline did not curate directions.

- glycerone phosphate <=> D-glyceraldehyde 3-phosphate in the intracellular. D-glyceraldehyde-3-phosphate aldose-ketose-isomerase (EC 5.3.1.1), encoded by CCDC5180_1325. KEGG R01015.
- beta-D-glucose 6-phosphate(2-) <=> 1D-myo-inositol 3-phosphate(2-) in the intracellular. 1D-myo-inositol-3-phosphate lyase (isomerizing) (EC 5.5.1.4), encoded by CCDC5180_0044. KEGG R07324.
- H2O + 1D-myo-inositol 3-phosphate(2-) <=> myo-inositol + phosphate in the intracellular. 1D-myo-Inositol 3-phosphate phosphohydrolase (EC 3.1.3.25), encoded by CCDC5180_1469 or CCDC5180_2452. KEGG R01187.
- H2O + 1D-myo-inositol 4-phosphate(2-) <=> myo-inositol + phosphate in the intracellular. 1D-myo-Inositol 4-phosphate phosphohydrolase (EC 3.1.3.25), encoded by CCDC5180_1469 or CCDC5180_2452. KEGG R01186.
- H2O + 1D-myo-inositol 1-phosphate(2-) <=> myo-inositol + phosphate in the intracellular. 1D-myo-Inositol 1-phosphate phosphohydrolase (EC 3.1.3.25), encoded by CCDC5180_1469 or CCDC5180_2452. KEGG R01185.
- H2O + a 1-phosphatidyl-1D-myo-inositol <=> 1,2-diacyl-sn-glycerol + 1D-myo-inositol 1-phosphate(2-) in the intracellular. 1-Phosphatidyl-D-myo-inositol inositolphosphohydrolase (EC 3.1.4.3, 4.6.1.13), encoded by CCDC5180_2143 or CCDC5180_2144 or CCDC5180_2145. KEGG R03332.
- CoA + 3-oxopropanoate + NAD(+) <=> NADH(2-) + CO(2) + acetyl-CoA(4-) in the intracellular. 3-Oxopropanoate:NAD+ oxidoreductase (decarboxylating, CoA-acetylating) (EC 1.2.1.-, 1.2.1.18, 1.2.1.27), encoded by CCDC5180_0688. KEGG R00705.
- CO(2) + acetyl-CoA(4-) + NADPH <=> CoA + 3-oxopropanoate + NADP(+) in the intracellular. 3-Oxopropanoate:NADP+ oxidoreductase (decarboxylating, CoA-acetylating) (EC 1.2.1.-, 1.2.1.18), encoded by CCDC5180_0688. KEGG R00706.